AGORA2 Pseudomonas aeruginosa E2: Galactose metabolism
Organism: Pseudomonas aeruginosa E2
3 reactions and 6 genes.
Reactions are grouped by the subsystem they have in other AGORA2 strains.

reaction | equation | compartment | EC | gene rule | PMID
DDPGALA: 2-dehydro-3-deoxy-6-phosphogalactonate aldolase | 2-Dehydro-3-deoxy-D-galactonate 6-phosphate <=> Glyceraldehyde 3-phosphate + Pyruvate | cytoplasm | 4.1.2.21 | P998_RS28870 or WP_003099587.1 | -
GALU: UTP-Glucose-1-Phosphate Uridylyltransferase | D-Glucose 1-phosphate + H+ + UTP <=> Diphosphate + UDPglucose | cytoplasm | 2.7.7.9 | P998_RS18220 or WP_003088639.1 | -
UDPG4E: UDPglucose 4-Epimerase | UDPglucose <=> UDP-D-galactose(2-) | cytoplasm | 5.1.3.2 | P998_RS07660 or P998_RS12205 | -